One subsystem of modelPtHT (jdtibochab/sensitivityAnalysis), a genome-scale metabolic model of Phaeodactylum tricornutum CCAP 1055/1: 24 reactions and 25 genes.

1. Photon transport, extracellular
   Photon [extracellular space] -> Photon [cytosol]

2. CO2 transporter via diffusion
   CO2 [extracellular space] <-> CO2 [cytosol]

3. Nitrite transport, extracellular
   Nitrite [cytosol] <-> Nitrite [extracellular space]
   Genes: PHATRDRAFT_2171

4. Nitrate transport, extracellular
   Nitrate [extracellular space] <-> Nitrate [cytosol]
   Genes: PHATRDRAFT_2171

5. Glycolate transport via diffusion
   Glycolate [cytosol] -> Glycolate [extracellular space]

6. Selenite transport via diffusion, cytosol
   Selenite [extracellular space] <-> Selenite [cytosol]

7. O2 transport  diffusion
   O2 [extracellular space] <-> O2 [cytosol]

8. H2O transport via diffusion
   H2O [extracellular space] <-> H2O [cytosol]

9. Ferrous iron uptake (GTP-dependent), plasma membrane
   H2O [cytosol] + GTP [cytosol] + Fe2+ [extracellular space] -> H+ [cytosol] + Phosphate [cytosol] + GDP [cytosol] + Fe2+ [cytosol]

10. Ammonia transport  efflux  cytosol to extracellular
   Ammonium [cytosol] <-> Ammonium [extracellular space]

11. Phosphate reversible transport via symport
   H+ [extracellular space] + Phosphate [extracellular space] <-> H+ [cytosol] + Phosphate [cytosol]
   Genes: PHATRDRAFT_46692 or PHATRDRAFT_17265 or PHATRDRAFT_draft462

12. Magnesium transport in/out via permease (no H+)
   Magnesium [extracellular space] -> Magnesium [cytosol]
   Genes: PHATRDRAFT_42545

13. CO transporter via diffusion
   Carbon monoxide [cytosol] -> Carbon monoxide [extracellular space]

14. Phosphate transport in/out via two Na+ symporter
   2 Sodium [extracellular space] + Phosphate [extracellular space] -> Phosphate [cytosol] + 2 Sodium [cytosol]
   Genes: PHATRDRAFT_47239 or PHATRDRAFT_47667 or PHATRDRAFT_40433 or PHATRDRAFT_33266 or PHATRDRAFT_49842

15. Phosphate/Na+ symport
   Phosphate [chloroplast] + 2 Sodium [chloroplast] -> Phosphate [cytosol] + 2 Sodium [cytosol]
   Genes: PHATRDRAFT_23830

16. Sodium proton antiporter  HNA is 11
   H+ [cytosol] + Sodium [extracellular space] -> H+ [extracellular space] + Sodium [cytosol]
   Genes: PHATRDRAFT_43552

17. Pyrophosphate energized proton pump, EC 3.6.1.1
   H2O [cytosol] + Diphosphate [cytosol] -> H+ [extracellular space] + 2 Phosphate [cytosol]
   Genes: PHATRDRAFT_26190

18. Inorganic diphosphatase (sodium translocation)
   H2O [cytosol] + Diphosphate [cytosol] + Sodium [cytosol] -> H+ [cytosol] + 2 Phosphate [cytosol] + Sodium [extracellular space]
   Genes: PHATRDRAFT_15815

19. ATPase  cytosolic, EC 3.6.1.15, 3.6.1.3, 3.6.1.5
   H2O [cytosol] + ATP [cytosol] -> H+ [extracellular space] + Phosphate [cytosol] + ADP [cytosol]
   Genes: ATPase-3A or ATPase2-3A

20. Urea active transporter, extracellular
   Sodium [extracellular space] + Urea [extracellular space] -> Sodium [cytosol] + Urea [cytosol]
   Genes: PHATRDRAFT_20424 or PHATRDRAFT_768

21. Sodium-driven chloride bicarbonate exchanger
   Sodium [extracellular space] + Bicarbonate [extracellular space] + Chloride [cytosol] <-> Sodium [cytosol] + Bicarbonate [cytosol] + Chloride [extracellular space]
   Genes: PHATRDRAFT_54405 or Phatr3_EG02360 or PHATRDRAFT_draft1806 or PHATRDRAFT_1534

22. Chloride:proton antiporter (2:1)
   H+ [cytosol] + Chloride [extracellular space] <-> H+ [extracellular space] + Chloride [cytosol]
   Genes: PHATRDRAFT_46097

23. Sulfate transport, extracellular
   2 H+ [cytosol] + Sulfate [cytosol] <-> 2 H+ [extracellular space] + Sulfate [extracellular space]
   Genes: PHATRDRAFT_22453

24. Sulfate transport via sodium symport
   2 Sodium [extracellular space] + Sulfate [extracellular space] <-> 2 Sodium [cytosol] + Sulfate [cytosol]
   Genes: PHATRDRAFT_draft18

Genes: PHATRDRAFT_54405, Phatr3_EG02360, PHATRDRAFT_draft1806, PHATRDRAFT_1534, PHATRDRAFT_2171, PHATRDRAFT_46692, PHATRDRAFT_17265, PHATRDRAFT_draft462, PHATRDRAFT_22453, PHATRDRAFT_42545, PHATRDRAFT_46097, PHATRDRAFT_47239, PHATRDRAFT_47667, PHATRDRAFT_40433, PHATRDRAFT_33266, PHATRDRAFT_49842, PHATRDRAFT_23830, PHATRDRAFT_43552, PHATRDRAFT_draft18, PHATRDRAFT_26190, PHATRDRAFT_15815, ATPase-3A, ATPase2-3A, PHATRDRAFT_20424, PHATRDRAFT_768

Subsystem: Transport, extracellular